Cardiolipin Biosynthesis CL(22:6(4Z,7Z,10Z,13Z,16Z,19Z)/20:4(5Z,8Z,11Z,14Z)/22:5(7Z,10Z,13Z,16Z,19Z)/18:0) (SMP0251367)

Organism: Homo sapiens
Category: Metabolite Pathway / Metabolic

Reactions among these elements:
1. Dihydroxyacetone phosphate + NADH => Glycerol 3-phosphate + NAD; enzyme: Glycerol-3-phosphate dehydrogenase [NAD(+)], cytoplasmic (GPD1)
2. Docosahexaenoyl-CoA + Glycerol 3-phosphate => Coenzyme A + LysoPA(22:6(4Z,7Z,10Z,13Z,16Z,19Z)/0:0); enzyme: Glycerol-3-phosphate acyltransferase (GPAM)
3. LysoPA(22:6(4Z,7Z,10Z,13Z,16Z,19Z)/0:0) + Arachidonyl-CoA => PA(22:6(4Z,7Z,10Z,13Z,16Z,19Z)/20:4(5Z,8Z,11Z,14Z)) + Coenzyme A; enzyme: 1-Acyl-sn-glycerol-3-phosphate acyltransferase epsilon (AGPAT5)
4. Cytidine triphosphate + PA(22:6(4Z,7Z,10Z,13Z,16Z,19Z)/20:4(5Z,8Z,11Z,14Z)) => Pyrophosphate + CDP-DG(22:6(4Z,7Z,10Z,13Z,16Z,19Z)/20:4(5Z,8Z,11Z,14Z)); enzyme: Phosphatidate cytidylyltransferase 2 (CDS2)
5. CDP-DG(22:6(4Z,7Z,10Z,13Z,16Z,19Z)/20:4(5Z,8Z,11Z,14Z)) + Glycerol 3-phosphate => PGP(22:6(4Z,7Z,10Z,13Z,16Z,19Z)/20:4(5Z,8Z,11Z,14Z)) + Cytidine monophosphate; enzyme: CDP-diacylglycerol--glycerol-3-phosphate 3-phosphatidyltransferase, mitochondrial (PGS1)

Proteins:
Glycerol-3-phosphate dehydrogenase [NAD(+)], cytoplasmic (GPD1, P21695); 1-Acyl-sn-glycerol-3-phosphate acyltransferase epsilon (AGPAT5, Q9NUQ2); Phosphatidate cytidylyltransferase 2 (CDS2, O95674); CDP-diacylglycerol--glycerol-3-phosphate 3-phosphatidyltransferase, mitochondrial (PGS1, Q32NB8); Phosphatidylglycerophosphatase and protein-tyrosine phosphatase 1 (PTPMT1, Q8WUK0); Cardiolipin synthase (CRLS1, Q9UJA2); Glycerol-3-phosphate acyltransferase

Genes in the diagram:
GPAM

Metabolites:
Arachidonyl-CoA; CDP-DG(22:5(7Z,10Z,13Z,16Z,19Z)/18:0); CDP-DG(22:6(4Z,7Z,10Z,13Z,16Z,19Z)/20:4(5Z,8Z,11Z,14Z)); Coenzyme A; Cytidine monophosphate; Cytidine triphosphate; Dihydroxyacetone phosphate; Docosahexaenoyl-CoA; Glycerol 3-phosphate; Hydrogen Ion; LysoPA(22:6(4Z,7Z,10Z,13Z,16Z,19Z)/0:0); NAD; NADH; PA(22:6(4Z,7Z,10Z,13Z,16Z,19Z)/20:4(5Z,8Z,11Z,14Z)); PG(16:0/16:0); PGP(22:6(4Z,7Z,10Z,13Z,16Z,19Z)/20:4(5Z,8Z,11Z,14Z)); Phosphate; Pyrophosphate; Water

Summary:
Cardiolipin (CL) is an important component of the inner mitochondrial membrane where it constitutes about 20% of the total lipid composition. It is essential for the optimal function of numerous enzymes that are involved in mitochondrial energy metabolism (Wikipedia). Cardiolipin biosynthesis occurs mainly in the mitochondria, but there also exists an alternative synthesis route for CDP-diacylglycerol that takes place in the endoplasmic reticulum. This second route may supplement this pathway. All membrane-localized enzymes are coloured dark green in the image. First, dihydroxyacetone phosphate (or glycerone phosphate) from glycolysis is used by the cytosolic enzyme glycerol-3-phosphate dehydrogenase [NAD(+)] to synthesize sn-glycerol 3-phosphate. Second, the mitochondrial outer membrane enzyme glycerol-3-phosphate acyltransferase esterifies an acyl-group to the sn-1 position of sn-glycerol 3-phosphate to form 1-acyl-sn-glycerol 3-phosphate (lysophosphatidic acid or LPA). Third, the enzyme 1-acyl-sn-glycerol-3-phosphate acyltransferase converts LPA into phosphatidic acid (PA or 1,2-diacyl-sn-glycerol 3-phosphate) by esterifying an acyl-group to the sn-2 position of the glycerol backbone. PA is then transferred to the inner mitochondrial membrane to continue cardiolipin synthesis. Fourth, magnesium-dependent phosphatidate cytidylyltransferase catalyzes the conversion of PA into CDP-diacylglycerol. Fifth, CDP-diacylglycerol--glycerol-3-phosphate 3-phosphatidyltransferase synthesizes phosphatidylglycerophosphate (PGP). Sixth, phosphatidylglycerophosphatase and protein-tyrosine phosphatase dephosphorylates PGP to form phosphatidylglycerol (PG). Last, cardiolipin synthase catalyzes the synthesis of cardiolipin by transferring a phosphatidyl group from a second CDP-diacylglycerol to PG. It requires a divalent metal cation cofactor.

References:
PMID 16678169, PMID 21173190, PMID 22409430, PMID 18238778, PMID 24549054, PMID 7772607, PMID 14702039, PMID 17974005